AGORA2 Klebsiella pneumoniae UHKPC40: Starch and sucrose metabolism
Organism: Klebsiella pneumoniae UHKPC40
26 reactions and 35 genes.
Reactions are grouped by the subsystem they have in other AGORA2 strains.

1. 1,4-beta-D-Glucan glucohydrolase, EC 3.2.1.21
   cellobiose + H2O => 2 D-glucose  (cytoplasm)
   Genes: HK46_RS07870 or HK46_RS00030 or WP_004151964.1 or WP_002912825.1 or HK46_RS18775 or HK46_RS06760
   MetaNetX MNXR6106

2. beta-glucosidase (methyl-alpha-D-glucoside), EC 3.2.1.21
   H2O + alpha-Methyl-D-glucoside <=> D-glucose + methanol  (cytoplasm)
   Genes: HK46_RS18775 or HK46_RS07870 or HK46_RS00030 or WP_002912825.1 or WP_004151964.1
   MetaNetX MNXR94312

3. beta-glucosidase, EC 3.2.1.21
   H2O + beta-Methylglucoside <=> D-glucose + methanol  (cytoplasm)
   Genes: HK46_RS18775 or HK46_RS00030 or WP_002912825.1 or WP_004151964.1 or HK46_RS07870
   MetaNetX MNXR94313

4. Sucrose:sucrose 1F-beta-D-fructosyltransferase
   2 Sucrose <=> 1F-beta-D-Fructosylsucrose + D-glucose  (cytoplasm)
   Genes: HK46_RS10430 or WP_002898217.1

5. beta-glucoside kinase, cellobiose kinase
   ATP + cellobiose => 6-Phospho-beta-D-glucosyl-(1,4)-D-glucose + ADP + H+  (cytoplasm)
   Genes: HK46_RS08820 or WP_004150819.1
   MetaNetX MNXR26477

6. beta-fructofuranosidase, EC 3.2.1.26
   H2O + Sucrose 6-phosphate => D-Fructose + D-Glucose 6-phosphate  (cytoplasm)
   MetaNetX MNXR82862

7. alpha,alpha-trehalose-phosphate synthase (UDP-forming), EC 2.4.1.15
   D-Glucose 6-phosphate + UDPglucose => H+ + alpha,alpha-Trehalose 6-phosphate + UDP  (cytoplasm)
   Genes: HK46_RS25460
   MetaNetX MNXR69996

8. trehalose-6-phosphate hydrolase, EC 3.2.1.93
   H2O + alpha,alpha-Trehalose 6-phosphate => D-Glucose 6-phosphate + D-glucose  (cytoplasm)
   Genes: HK46_RS19935
   MetaNetX MNXR93690

9. trehalose-phosphatase, EC 3.1.3.12
   H2O + alpha,alpha-Trehalose 6-phosphate => phosphate + Trehalose  (cytoplasm)
   Genes: HK46_RS25455
   MetaNetX MNXR5121

10. maltose trehalose isomerase, EC 5.4.99.16
   Trehalose <=> Maltose  (cytoplasm)
   Genes: HK46_RS00660
   MetaNetX MNXR3648

11. Amylomaltase (maltotriose), EC 2.4.1.25
   Maltose + maltotriose => D-glucose + Maltotetraose  (cytoplasm)
   Genes: HK46_RS15095
   MetaNetX MNXR94163

12. Amylomaltase (maltotetraose), EC 2.4.1.25
   Maltose + Maltotetraose => D-glucose + maltopentaose  (cytoplasm)
   Genes: HK46_RS15095
   MetaNetX MNXR94164

13. Amylomaltase (maltopentaose), EC 2.4.1.25
   Maltose + maltopentaose => D-glucose + Maltohexaose  (cytoplasm)
   Genes: HK46_RS15095
   MetaNetX MNXR94165

14. Amylomaltase (maltohexaose), EC 2.4.1.25
   Maltose + Maltohexaose => D-glucose + maltoheptaose  (cytoplasm)
   Genes: HK46_RS15095
   MetaNetX MNXR94166

15. Maltodextrin phosphorylase (maltoheptaose), EC 2.4.1.1
   maltoheptaose + phosphate <=> D-Glucose 1-phosphate + Maltohexaose  (cytoplasm)
   Genes: HK46_RS15100 or WP_004151407.1
   MetaNetX MNXR39736

16. 3 phospho D glyceroyl phosphate alpha D glucose 1 phosphate 6 phosphotransferase
   3-Phospho-D-glyceroyl phosphate + D-Glucose 1-phosphate => 3-Phospho-D-glycerate + Alpha-D-Glucose 1,6-bisphosphate  (cytoplasm)
   Genes: HK46_RS20955 or HK46_RS20800

17. D Glucose 1 phosphate D glucose 1 phosphate 6 phosphotransferase irreversible
   2 D-Glucose 1-phosphate + H+ => Alpha-D-Glucose 1,6-bisphosphate + D-glucose  (cytoplasm)
   Genes: WP_002921921.1

18. Maltodextrin phosphorylase (maltopentaose), EC 2.4.1.1
   maltopentaose + phosphate <=> D-Glucose 1-phosphate + Maltotetraose  (cytoplasm)
   Genes: HK46_RS15100 or WP_004151407.1
   MetaNetX MNXR83380

19. Maltodextrin phosphorylase (maltohexaose), EC 2.4.1.1
   Maltohexaose + phosphate <=> D-Glucose 1-phosphate + maltopentaose  (cytoplasm)
   Genes: HK46_RS15100 or WP_004151407.1
   MetaNetX MNXR39735

20. Alpha-Glucosidase, EC 3.2.1.20
   H2O + Maltose => 2 D-glucose  (cytoplasm)
   Genes: HK46_RS10870 or WP_002895882.1 or HK46_RS22050 or WP_002890351.1
   KEGG R00028; MetaNetX MNXR101350

21. maltose O-acetyltransferase, EC 2.3.1.79
   Acetyl-CoA + Maltose <=> Acetyl-maltose + CoA  (cytoplasm)
   Genes: HK46_RS11325 or WP_002892030.1
   MetaNetX MNXR3392

22. Alpha, Alpha-Trehalase, EC 3.2.1.28
   H2O + Trehalose => 2 D-glucose  (cytoplasm)
   Genes: HK46_RS25910 or HK46_RS04245
   KEGG R06103; MetaNetX MNXR95163

23. glycogen synthase (ADPGlc), EC 2.4.1.21
   ADP alpha-D-glucoside(2-) => ADP + Glycogen + H+  (cytoplasm)
   Genes: HK46_RS15140
   MetaNetX MNXR80378

24. glycogen phosphorylase
   Glycogen + phosphate => D-Glucose 1-phosphate  (cytoplasm)
   Genes: WP_004151407.1 or HK46_RS15100 or WP_002920561.1 or HK46_RS15135
   MetaNetX MNXR93939

25. maltose-6-phosphate hydrolase, EC 3.2.1.122
   H2O + Maltose 6-phosphate => D-Glucose 6-phosphate + D-glucose  (cytoplasm)
   Genes: HK46_RS06130 or HK46_RS21450 or HK46_RS23890
   MetaNetX MNXR93691

26. UDPglucose Pyrophosphohydrolase, EC 3.6.1.45, 3.6.1.8, 3.6.1.9
   H2O + UDPglucose => D-Glucose 1-phosphate + 2 H+ + UMP  (cytoplasm)
   Genes: HK46_RS11440
   KEGG R00287; MetaNetX MNXR105070

Genes: HK46_RS15095, HK46_RS07870, HK46_RS00030, WP_004151964.1, WP_002912825.1, HK46_RS18775, HK46_RS06760, HK46_RS08820, WP_004150819.1, HK46_RS20955, HK46_RS20800, WP_002921921.1, WP_004151407.1, HK46_RS15100, WP_002920561.1, HK46_RS15135, HK46_RS15140, HK46_RS10870, WP_002895882.1, HK46_RS22050, WP_002890351.1, HK46_RS06130, HK46_RS21450, HK46_RS23890, HK46_RS11325, WP_002892030.1, HK46_RS00660, HK46_RS10430, WP_002898217.1, HK46_RS19935, HK46_RS25455, HK46_RS25460, HK46_RS25910, HK46_RS04245, HK46_RS11440